One subsystem of AGORA2 Campylobacter jejuni subsp jejuni LMG 23211, a genome-scale metabolic model of Campylobacter jejuni subsp jejuni LMG 23211, version 2.01: 4 reactions and 3 genes.

1. Dimethylallyltranstransferase, EC 2.5.1.1
   Dimethylallyl diphosphate + Isopentenyl diphosphate => Geranyl diphosphate + Diphosphate  (cytosol)
   Genes: unknown genes and CJE96_RS04700
   Rhea 22411; KEGG R01658; MetaNetX MNXR97512

2. Geranyltranstransferase, EC 2.5.1.10
   Geranyl diphosphate + Isopentenyl diphosphate => Farnesyl diphosphate + Diphosphate  (cytosol)
   Genes: (CJE96_RS04700 and unknown genes or CJE96_RS04700
   Rhea 19364; KEGG R02003; MetaNetX MNXR99634

3. Farnesyltranstransferase (Trans, Trans, Cis-Geranylgeranyl Diphosphate-Generating), EC 2.5.1.-
   Farnesyl diphosphate + Isopentenyl diphosphate => Diphosphate + trans,trans,cis-Geranylgeranyl diphosphate  (cytosol)
   Genes: CJE96_RS04105
   MetaNetX MNXR99666

4. Squalene epoxidase (nad[c])
   H+ + NADH + O2 + squalene => (S)-2,3-epoxysqualene + H2O + NAD+  (cytosol)
   Genes: WP_002881172.1
   MetaNetX MNXR4898

Genes: CJE96_RS04700, CJE96_RS04105, WP_002881172.1

Subsystem: Cholesterol metabolism